Pathway: ABC transporters - Proteus mirabilis CYPV1
KEGG pathway pvl02010
Organism: Proteus mirabilis CYPV1 (Prokaryotes > Bacteria > Enterobacteria > Proteus)
Projected from a reference pathway through KEGG orthologs, so not all of it need apply to this organism.
Only part of this genome's gene assignments is listed here.
Class: Environmental Information Processing > Membrane transport

[Interactions and regulation (reference wiring, genes placed by orthology)]
  Sulfate/Thiosulfate is linked to the complex of AOB99_11225 [cysA] + cysW + AOB99_11235 [cysU] (relation type not given).
  Orthophosphate is linked to the complex of AOB99_15715 [pstB] + pstA + pstC (relation type not given).
  L-Arginine is linked to the complex of AOB99_05805 [artP] + artM (relation type not given).
  L-Glutamate/L-Aspartate is linked to the complex of artP + AOB99_04945 [gltJ] + AOB99_04940 [gltK] (relation type not given).
  Spermidine/Putrescine is linked to the complex of potA + potB + potC + potD (relation type not given).
  Thiamine is linked to the complex of thiQ + thiP (relation type not given).
  Fe3+ is linked to fbpC/AOB99_16840 [afuC] (relation type not given).
  Molybdate is linked to the complex of modC/AOB99_09635 [modC] + modA (relation type not given).
  Lipopolysaccharide is linked to AOB99_02510 [lptB] (relation type not given).
  Betaine/Choline/L-Proline is linked to the complex of AOB99_04825 [proV] + proX (relation type not given).
  D-Methionine is linked to metN (relation type not given).
  Oligopeptide is linked to the complex of AOB99_09275 [oppF] + oppD + oppB + AOB99_09300 [oppA] (relation type not given).
  Dipeptide/Heme/5-Aminolevulinate is linked to the complex of dppF + dppD + AOB99_15465 [dppC] + AOB99_15475 [dppA] (relation type not given).
  Nickel(2+) is linked to the complex of AOB99_15950 [nikE] + AOB99_15955 [nikD] (relation type not given).
  Phospholipid is linked to AOB99_02540 [mlaF] (relation type not given).
  Vitamin B12 is linked to the complex of AOB99_07260 [btuD] + AOB99_07255 [btuC] (relation type not given).
  Zinc cation is linked to the complex of znuC + znuB + znuA (relation type not given).
  Fe2+/Manganese is linked to AOB99_07180 [sitB] (relation type not given).
  AI-2/D-Ribose/D-Xylose is linked to the complex of AOB99_03285 [rbsA] + rbsC + AOB99_03275 [rbsB] (relation type not given).
  sn-Glycerol 3-phosphate is linked to ugpC (relation type not given).

[Genes]
  AOB99_04825: glycine/betaine ABC transporter ATP-binding protein [K02000; EC 7.6.2.9]
  proX (AOB99_04815): glycine betaine/proline transport system substrate-binding protein [K02002]
  fbpC (AOB99_03735): ferric transporter ATP-binding subunit [K02010; EC 7.2.2.7]
  AOB99_16840: sulfate ABC transporter ATP-binding protein [K02010; EC 7.2.2.7]
  modC (AOB99_05390): molybdate transporter ATP-binding protein [K02017; EC 7.3.2.5]
  AOB99_09635: iron ABC transporter ATP-binding protein [K02017; EC 7.3.2.5]
  modA (AOB99_05380): molybdate transporter [K02020]
  AOB99_15715: phosphate ABC transporter ATP-binding protein [K02036; EC 7.3.2.1]
  pstC (AOB99_15705): phosphate transport system permease protein [K02037]
  pstA (AOB99_15710): phosphate transport system permease protein [K02038]
  AOB99_11225: sulfate/thiosulfate transporter subunit [K02045; EC 7.3.2.3]
  AOB99_11235: sulfate/thiosulfate transporter subunit [K02046]
  cysW (AOB99_11230): sulfate/thiosulfate transport system permease protein [K02047]
  thiQ (AOB99_13575): thiamine ABC transporter ATP-binding protein [K02062; EC 7.6.2.15]
  thiP (AOB99_13570): thiamine transport system permease protein [K02063]
  AOB99_02540: ABC transporter ATP-binding protein [K02065]
  metN (AOB99_13235): D-methionine transport system ATP-binding protein [K02071]
  AOB99_02790: hypothetical protein [K02471]
  ugpC (AOB99_02325): glycerol-3-phosphate transporter ATP-binding subunit [K05816; EC 7.6.2.10]
  AOB99_07255: Vitamin B12 import system permease BtuC [K06073]
  AOB99_07260: cobalamin ABC transporter ATP-binding protein [K06074; EC 7.6.2.8]
  AOB99_03290: D-ribose pyranase [K06726; EC 5.4.99.62]
  AOB99_02510: LPS export ABC transporter ATP-binding protein [K06861; EC 7.5.2.5]
  ftsX (AOB99_02290): cell division transport system permease protein [K09811]
  AOB99_02285: cell division ATP-binding protein FtsE [K09812]
  znuA (AOB99_07680): zinc transport system substrate-binding protein [K09815]
  znuB (AOB99_07670): zinc transport system permease protein [K09816]
  znuC (AOB99_07675): Mn2+/Zn2+ABC transporter ATP-binding protein [K09817; EC 7.2.2.20]
  artM (AOB99_05790): arginine transport system permease protein [K09998]
  AOB99_05805: arginine ABC transporter ATP-binding protein [K10000; EC 7.4.2.1]
  AOB99_04940: amino acid ABC transporter permease [K10002]
  AOB99_04945: amino acid ABC transporter permease [K10003]
  artP (AOB99_04935): arginine transporter ATP-binding subunit [K10004; EC 7.4.2.1]
  AOB99_03275: D-ribose transporter subunit RbsB [K10439]
  rbsC (AOB99_03280): ribose transport system permease protein [K10440]
  AOB99_03285: sugar ABC transporter ATP-binding protein [K10441; EC 7.5.2.7]
  AOB99_09275: peptide ABC transporter ATP-binding protein [K10823]
  AOB99_15950: peptide ABC transporter ATP-binding protein [K10824; EC 7.2.2.11]
  potD (AOB99_14900): spermidine/putrescine transport system substrate-binding protein [K11069]
  potC (AOB99_14905): spermidine/putrescine transport system permease protein [K11070]
  potB (AOB99_14910): spermidine/putrescine transport system permease protein [K11071]
  potA (AOB99_14915): Fe3+/spermidine/putrescine ABC transporter ATP-binding protein [K11072; EC 7.6.2.11]
  AOB99_05980: lipid transporter ATP-binding/permease [K11085; EC 7.5.2.6]
  AOB99_07180: iron ABC transporter permease [K11607]
  AOB99_15475: peptide ABC transporter substrate-binding protein [K12368]
  AOB99_15465: peptide transporter [K12370]
  dppD (AOB99_15460): dipeptide transport system ATP-binding protein [K12371]
  dppF (AOB99_15455): dipeptide transport system ATP-binding protein [K12372]
  AOB99_09300: peptide ABC transporter substrate-binding protein [K15580]
  oppB (AOB99_09290): oligopeptide transport system permease protein [K15581]
  oppD (AOB99_09280): oligopeptide transport system ATP-binding protein [K15583]
  AOB99_15955: ABC transporter ATP-binding protein [K15587; EC 7.2.2.11]
  AOB99_03440: multidrug ABC transporter ATP-binding protein [K18889]
  AOB99_08835: peptide ABC transporter ATP-binding protein [K19229]
